Biotin metabolism in Roseburia intestinalis XB6B4
Subsystem of Path2Models BMID000000142310, a genome-scale metabolic model of Roseburia intestinalis XB6B4. It holds 9 reactions and 8 genes.
The model assigns no subsystems; reactions are grouped by the KEGG pathway of their KEGG reaction, so a group may be only a fragment of its pathway. Arrows are two-way because the pipeline did not curate directions.

1. Biotinyl-5'-AMP:apo-[carboxylase] ligase (AMP-forming) (MNXR48741_i), EC 6.3.4.10, 6.3.4.11, 6.3.4.15, 6.3.4.9
   H(+) + AMP + Holo-[carboxylase] <-> biotinyl-5'-AMP + Apo-[carboxylase]  (intracellular)
   Genes: RO1_32930

2. biotin:CoA ligase (AMP-forming) (MNXR934_i), EC 6.2.1.11, 6.3.4.10, 6.3.4.11, 6.3.4.15, 6.3.4.9
   H(+) + ATP + biotin <-> diphosphate(3-) + biotinyl-5'-AMP  (intracellular)
   Genes: RO1_32930

3. dethiobiotin:sulfur sulfurtransferase (MNXR59220_i), EC 2.8.1.6
   2 H(+) + dethiobiotin(1-) + 2 S-adenosyl-L-methionine + 2 e(-) + a sulfur acceptor <-> biotin + 2 5'-deoxyadenosine + 2 L-methionine zwitterion  (intracellular)
   Genes: RO1_00470 or RO1_07840

4. 7,8-Diaminononanoate:carbon-dioxide cyclo-ligase (MNXR1455_i), EC 6.3.3.3
   3 H(+) + dethiobiotin(1-) + ADP + phosphate <-> 7,8-diaminononanoate cation + CO(2) + ATP  (intracellular)
   Genes: RO1_00480

5. glutaryl-[acp]-methyl-ester:malonyl-[acyl-carrier protein] C-acyltransferase (decarboxylating) (MNXR61371_i), EC 2.3.1.179, 2.3.1.41
   CO(2) + holo-[acyl-carrier protein] + 3-Ketopimeloyl-[acp] methyl ester <-> carboxyacetyl-[acyl-carrier protein] + Glutaryl-[acp] methyl ester  (intracellular)
   Genes: RO1_41820

6. malonyl-[acyl-carrier protein]-methyl-ester:malonyl-[acyl-carrier protein] C-acyltransferase (MNXR61367_i), EC 2.3.1.179, 2.3.1.41
   CO(2) + holo-[acyl-carrier protein] + 3-Ketoglutaryl-[acp] methyl ester <-> carboxyacetyl-[acyl-carrier protein] + Malonyl-[acp] methyl ester  (intracellular)
   Genes: RO1_41820

7. S-Adenosyl-L-methionine:8-amino-7-oxononanoate aminotransferase (MNXR700_i), EC 2.6.1.62
   8-amino-7-oxononanoic acid zwitterion + S-adenosyl-L-methionine <-> 7,8-diaminononanoate cation + S-adenosyl-4-methylthio-2-oxobutanoate  (intracellular)
   Genes: RO1_00490

8. 3-hydroxyglutaryl-[acp]-methyl-ester:NADP+ oxidoreductase (MNXR61368_i), EC 1.1.1.100
   H(+) + NADPH + 3-Ketoglutaryl-[acp] methyl ester <-> NADP(+) + 3-Hydroxyglutaryl-[acp] methyl ester  (intracellular)
   Genes: RO1_02470 or RO1_41810

9. 3-hydroxypimeloyl-[acp]-methyl-ester:NADP+ oxidoreductase (MNXR61372_i), EC 1.1.1.100
   H(+) + NADPH + 3-Ketopimeloyl-[acp] methyl ester <-> NADP(+) + 3-Hydroxypimeloyl-[acp] methyl ester  (intracellular)
   Genes: RO1_02470 or RO1_41810